# Metabolic pathways - Mycolicibacterium chitae (part 8 of 10)
KEGG pathway mcht01100
Organism: Mycolicibacterium chitae (Prokaryotes > Bacteria > Actinomycetota > Mycolicibacterium)
Genes are placed on KEGG's reference pathway by orthology. The organism may not use every step.

Further reactions
  dGTP <=> Deoxyguanosine. dGTP + H2O <=> Deoxyguanosine + Triphosphate (R01856, EC 3.1.5.1). Catalysed by dGTPase: dgt (MCHIJ_31840).
  Deoxyguanosine <=> dGMP. dGMP + H2O <=> Deoxyguanosine + Orthophosphate (R01968, EC 3.1.3.5). Catalysed by 5'-nucleotidase: MCHIJ_08130; 5'/3'-nucleotidase: surE.
  Deoxyguanosine <=> Guanine. Deoxyguanosine + Orthophosphate <=> Guanine + 2-Deoxy-D-ribose 1-phosphate (R01969, EC 2.4.2.1). Catalysed by purine-nucleoside phosphorylase: punA.
  Dihydrofolate <=> Folate. Dihydrofolate + NAD+ <=> Folate + NADH + H+ (R02235, EC 1.5.1.3). Catalysed by dihydrofolate reductase: folA.
  Folate <=> Tetrahydrofolate. Tetrahydrofolate + 2 NAD+ <=> Folate + 2 NADH + 2 H+ (R00937, EC 1.5.1.3). Catalysed by dihydrofolate reductase: folA.
  Tetrahydrofolate <=> 10-Formyltetrahydrofolate. 10-Formyltetrahydrofolate + H2O <=> Formate + Tetrahydrofolate (R00944, EC 3.5.1.10). Catalysed by formyltetrahydrofolate deformylase: purU (MCHIJ_14930).
  Folinic acid <=> 5,10-Methenyltetrahydrofolate. ATP + Folinic acid + H+ <=> ADP + Orthophosphate + 5,10-Methenyltetrahydrofolate (R02301, EC 6.3.3.2). Catalysed by 5-formyltetrahydrofolate cyclo-ligase: MCHIJ_23750.
  Tetrahydrofolate <=> 10-Formyltetrahydrofolate. L-Methionyl-tRNA + 10-Formyltetrahydrofolate <=> Tetrahydrofolate + N-Formylmethionyl-tRNA (R03940, EC 2.1.2.9). Catalysed by methionyl-tRNA formyltransferase: fmt (MCHIJ_41890).
  Tetrahydrofolate <=> 5,10-Methenyltetrahydrofolate. 5'-Phosphoribosylglycinamide + 5,10-Methenyltetrahydrofolate + H2O <=> 5'-Phosphoribosyl-N-formylglycinamide + Tetrahydrofolate (R04326, EC 2.1.2.2). Catalysed by phosphoribosylglycinamide formyltransferase 1: purN.
  Folate <=> Tetrahydrofolate. Tetrahydrofolate + 2 NADP+ <=> Folate + 2 NADPH + 2 H+ (R00940, EC 1.5.1.3). Catalysed by dihydrofolate reductase: folA.
  Dihydrofolate <=> Folate. Dihydrofolate + NADP+ <=> Folate + NADPH + H+ (R02236, EC 1.5.1.3). Catalysed by dihydrofolate reductase: folA.
  L-Methionine <=> Methanethiol. O-Acetyl-L-homoserine + Methanethiol <=> L-Methionine + Acetate (R00651, EC 2.5.1.49). Catalysed by O-acetylhomoserine (thiol)-lyase: MCHIJ_51610.
  Thiosulfate <=> Sulfite. Thiosulfate + Cyanide ion <=> Sulfite + Thiocyanate (R01931, EC 2.8.1.1). Catalysed by thiosulfate/3-mercaptopyruvate sulfurtransferase: MCHIJ_21770, MCHIJ_23920, sseA.
  Adenylyl sulfate <=> P1,P4-Bis(5'-adenosyl)tetraphosphate. Adenylyl sulfate + ATP <=> Sulfate + P1,P4-Bis(5'-adenosyl)tetraphosphate (R01618, EC 2.7.7.53). Catalysed by ATP adenylyltransferase: MCHIJ_43080.
  AMP <=> Adenosine. ATP + Adenosine <=> ADP + AMP (R00185, EC 2.7.1.20). Catalysed by adenosine kinase: adoK (MCHIJ_34280).
  Adenosine <=> Adenine. Adenosine + H2O <=> Adenine + D-Ribose (R01245, EC 3.2.2.1). Catalysed by purine nucleosidase: MCHIJ_51880.
  Adenosine <=> Adenine. Adenosine + Orthophosphate <=> Adenine + alpha-D-Ribose 1-phosphate (R01561, EC 2.4.2.1). Catalysed by purine-nucleoside phosphorylase: punA; purine-nucleoside/S-methyl-5'-thioadenosine phosphorylase / adenosine deaminase: MCHIJ_34750.
  AMP <=> Adenine. AMP + Diphosphate <=> Adenine + 5-Phospho-alpha-D-ribose 1-diphosphate (R00190, EC 2.4.2.7). Catalysed by adenine phosphoribosyltransferase: apt (MCHIJ_42860).
  P1,P4-Bis(5'-adenosyl)tetraphosphate <=> ADP. ADP + ATP <=> Orthophosphate + P1,P4-Bis(5'-adenosyl)tetraphosphate (R00126, EC 2.7.7.53). Catalysed by ATP adenylyltransferase: MCHIJ_43080.
  ATP <=> AMP. ATP + H2O <=> AMP + Diphosphate (R00087, EC 3.6.1.9). Catalysed by nucleoside triphosphate diphosphatase: mazG.
  ATP <=> 3',5'-Cyclic AMP. ATP <=> 3',5'-Cyclic AMP + Diphosphate (R00089, EC 4.6.1.1). Catalysed by adenylate cyclase: MCHIJ_04150, MCHIJ_05470, MCHIJ_18560, MCHIJ_27290, MCHIJ_28460, cya.
  3',5'-Cyclic AMP <=> AMP. 3',5'-Cyclic AMP + H2O <=> AMP (R00191, EC 3.1.4.53). Catalysed by 3',5'-cyclic-AMP phosphodiesterase: cpdA (MCHIJ_32080).
  dATP <=> dADP. dATP + Pyruvate <=> dADP + Phosphoenolpyruvate (R01138, EC 2.7.1.40). Catalysed by pyruvate kinase: MCHIJ_34830, pyk.
  dADP <=> dAMP. ATP + dAMP <=> ADP + dADP (R01547, EC 2.7.4.3). Catalysed by adenylate kinase: adk.
  dAMP <=> Deoxyadenosine. dAMP + H2O <=> Deoxyadenosine + Orthophosphate (R02088, EC 3.1.3.5). Catalysed by 5'-nucleotidase: MCHIJ_08130; 5'/3'-nucleotidase: surE.
  Deoxyadenosine <=> Deoxyinosine. Deoxyadenosine + H2O <=> Deoxyinosine + Ammonia (R02556, EC 3.5.4.4). Catalysed by adenosine deaminase: add.
  Deoxyadenosine <=> Adenine. Deoxyadenosine + Orthophosphate <=> Adenine + 2-Deoxy-D-ribose 1-phosphate (R02557, EC 2.4.2.1). Catalysed by purine-nucleoside phosphorylase: punA.
  Dimethyl sulfone <=> Methanesulfonic acid. Dimethyl sulfone + 2 Reduced FMN + 2 Oxygen <=> Methanesulfonic acid + Formaldehyde + 2 FMN + 2 H2O (R10203, EC 1.14.14.35). Catalysed by dimethylsulfone monooxygenase: MCHIJ_23460.
  Methanesulfonic acid <=> Sulfite. Methanesulfonic acid + Reduced FMN + Oxygen <=> FMN + Sulfite + H2O + Formaldehyde (R10206, EC 1.14.14.34, 1.14.14.5). Catalysed by alkanesulfonate monooxygenase: ssuD_1 (MCHIJ_42110), MCHIJ_45590.
  Cob(I)yrinate a,c diamide <=> Adenosyl cobyrinate a,c diamide. Cob(I)yrinate a,c diamide + ATP <=> Adenosyl cobyrinate a,c diamide + Triphosphate (R05220, EC 2.5.1.17). Catalysed by cob(I)alamin adenosyltransferase: MCHIJ_28120; cob(I)alamin adenosyltransferase: cobO.
  1-(5'-Phosphoribosyl)-5-amino-4-imidazolecarboxamide <=> 5-Amino-4-imidazolecarboxyamide. 1-(5'-Phosphoribosyl)-5-amino-4-imidazolecarboxamide + Diphosphate <=> 5-Amino-4-imidazolecarboxyamide + 5-Phospho-alpha-D-ribose 1-diphosphate (R04378, EC 2.4.2.7). Catalysed by adenine phosphoribosyltransferase: apt.
  Inosine <=> Hypoxanthine. Inosine + H2O <=> Hypoxanthine + D-Ribose (R01770, EC 3.2.2.1). Catalysed by purine nucleosidase: MCHIJ_51880.
  Hypoxanthine <=> Deoxyinosine. Deoxyinosine + Orthophosphate <=> Hypoxanthine + 2-Deoxy-D-ribose 1-phosphate (R02748, EC 2.4.2.1). Catalysed by purine-nucleoside phosphorylase: punA.
  IMP <=> Hypoxanthine. IMP + Diphosphate <=> Hypoxanthine + 5-Phospho-alpha-D-ribose 1-diphosphate (R01132, EC 2.4.2.8). Catalysed by hypoxanthine phosphoribosyltransferase: hpt.
  IMP <=> GMP. IMP + Ammonia + NADP+ <=> GMP + NADPH + H+ (R01134, EC 1.7.1.7). Catalysed by GMP reductase: MCHIJ_37680.
  Dimethylallyl diphosphate <=> tRNA containing 6-isopentenyladenosine. Dimethylallyl diphosphate + tRNA adenine <=> Diphosphate + tRNA containing 6-isopentenyladenosine (R01122, EC 2.5.1.75). Catalysed by tRNA dimethylallyltransferase: miaA (MCHIJ_43920).
  3-Methyl-2-oxobutanoic acid <=> L-Valine. L-Valine + Pyruvate <=> 3-Methyl-2-oxobutanoic acid + L-Alanine (R01215, EC 2.6.1.66). Catalysed by alanine-synthesizing transaminase: aspC.
  3-Methyl-2-oxobutanoic acid <=> [Dihydrolipoyllysine-residue (2-methylpropanoyl)transferase] S-(2-methylpropanoyl)dihydrolipoyllysine. 3-Methyl-2-oxobutanoic acid + Enzyme N6-(lipoyl)lysine <=> [Dihydrolipoyllysine-residue (2-methylpropanoyl)transferase] S-(2-methylpropanoyl)dihydrolipoyllysine + CO2 (R01701, EC 1.2.4.4). Catalysed by 2-oxoisovalerate dehydrogenase E1 component subunit alpha: MCHIJ_30300; 2-oxoisovalerate dehydrogenase E1 component subunit beta: MCHIJ_30310.
  2-Oxobutanoate <=> 2-(alpha-Hydroxypropyl)thiamine diphosphate. 2-Oxobutanoate + Thiamin diphosphate <=> 2-(alpha-Hydroxypropyl)thiamine diphosphate + CO2 (R10996, EC 1.2.4.4). Catalysed by 2-oxoisovalerate dehydrogenase E1 component subunit alpha: MCHIJ_30300; 2-oxoisovalerate dehydrogenase E1 component subunit beta: MCHIJ_30310.
  2-(alpha-Hydroxypropyl)thiamine diphosphate <=> Enzyme N6-(S-propyldihydrolipoyl)lysine. 2-(alpha-Hydroxypropyl)thiamine diphosphate + Enzyme N6-(lipoyl)lysine <=> Enzyme N6-(S-propyldihydrolipoyl)lysine + Thiamin diphosphate (R10997, EC 1.2.4.4). Catalysed by 2-oxoisovalerate dehydrogenase E1 component subunit alpha: MCHIJ_30300; 2-oxoisovalerate dehydrogenase E1 component subunit beta: MCHIJ_30310.
  (S)-3-Methyl-2-oxopentanoic acid <=> [Dihydrolipoyllysine-residue (2-methylpropanoyl)transferase] S-(2-methylbutanoyl)dihydrolipoyllysine. (S)-3-Methyl-2-oxopentanoic acid + Enzyme N6-(lipoyl)lysine <=> [Dihydrolipoyllysine-residue (2-methylpropanoyl)transferase] S-(2-methylbutanoyl)dihydrolipoyllysine + CO2 (R04225, EC 1.2.4.4). Catalysed by 2-oxoisovalerate dehydrogenase E1 component subunit alpha: MCHIJ_30300; 2-oxoisovalerate dehydrogenase E1 component subunit beta: MCHIJ_30310.
  (S)-2-Methylbutanoyl-CoA <=> [Dihydrolipoyllysine-residue (2-methylpropanoyl)transferase] S-(2-methylbutanoyl)dihydrolipoyllysine. (S)-2-Methylbutanoyl-CoA + Enzyme N6-(dihydrolipoyl)lysine <=> CoA + [Dihydrolipoyllysine-residue (2-methylpropanoyl)transferase] S-(2-methylbutanoyl)dihydrolipoyllysine (R03174, EC 2.3.1.168). Catalysed by 2-oxoisovalerate dehydrogenase E2 component (dihydrolipoyl transacylase): MCHIJ_30320.
  D-Fructose 1-phosphate <=> Glycerone phosphate. D-Fructose 1-phosphate <=> Glycerone phosphate + D-Glyceraldehyde (R02568, EC 4.1.2.13). Catalysed by fructose-bisphosphate aldolase, class I: fbaB; fructose-bisphosphate aldolase, class II: MCHIJ_05180.
  D-Fructose 1-phosphate <=> D-Fructose 1,6-bisphosphate. ATP + D-Fructose 1-phosphate <=> ADP + D-Fructose 1,6-bisphosphate (R13203, EC 2.7.1.56). Catalysed by 1-phosphofructokinase: fruK (MCHIJ_13640).
  D-Fructose <=> D-Fructose 1-phosphate. Protein N(pi)-phospho-L-histidine + D-Fructose <=> Protein histidine + D-Fructose 1-phosphate (R03232, EC 2.7.1.202). Catalysed by fructose PTS system EIIBC or EIIC component: MCHIJ_08400.
  beta-D-Glucose <=> beta-D-Glucose 6-phosphate. ATP + beta-D-Glucose <=> ADP + beta-D-Glucose 6-phosphate (R01600, EC 2.7.1.2). Catalysed by glucokinase: MCHIJ_01500.
  beta-D-Glucose <=> beta-D-Glucose 6-phosphate. Polyphosphate + beta-D-Glucose <=> Polyphosphate + beta-D-Glucose 6-phosphate (R02187, EC 2.7.1.63). Catalysed by polyphosphate glucokinase: MCHIJ_43690.
  CTP <=> CMP. CTP + H2O <=> CMP + Diphosphate (R00515, EC 3.6.1.9, 3.6.1.-). Catalysed by nucleoside triphosphate diphosphatase: mazG; nucleoside triphosphate pyrophosphatase: MCHIJ_50370.
  CMP <=> Cytidine. CMP + H2O <=> Cytidine + Orthophosphate (R00511, EC 3.1.3.5). Catalysed by 5'-nucleotidase: MCHIJ_08130; 5'/3'-nucleotidase: surE.
  Cytidine <=> Uridine. Cytidine + H2O <=> Uridine + Ammonia (R01878, EC 3.5.4.5). Catalysed by cytidine deaminase: cdd (MCHIJ_51380).
  CDP <=> CMP. ATP + CMP <=> ADP + CDP (R00512, EC 2.7.4.25). Catalysed by CMP/dCMP kinase: cmk (MCHIJ_36310).
  dCTP <=> dUTP. dCTP + H2O <=> dUTP + Ammonia (R02325, EC 3.5.4.13). Catalysed by dCTP deaminase: dcd (MCHIJ_05840).
  dUDP <=> dUMP. ATP + dUMP <=> ADP + dUDP (R02098, EC 2.7.4.9). Catalysed by dTMP kinase: tmk.
  Cadaverine <=> 5-Aminopentanal. Cadaverine + H2O + Oxygen <=> 5-Aminopentanal + Ammonia + Hydrogen peroxide (R06740, EC 1.4.3.21). Catalysed by primary-amine oxidase: MCHIJ_39870.
  L-Serine <=> L-Cysteine. L-Serine + Hydrogen sulfide <=> L-Cysteine + H2O (R00891, EC 4.2.1.22). Catalysed by cystathionine beta-synthase: MCHIJ_25120.
  L-Serine <=> 5,10-Methylenetetrahydromethanopterin. L-Serine + 5,6,7,8-Tetrahydromethanopterin <=> 5,10-Methylenetetrahydromethanopterin + Glycine + H2O (R09099, EC 2.1.2.1). Catalysed by glycine hydroxymethyltransferase: glyA.
  Chitobiose <=> N-Acetyl-D-glucosamine. Chitobiose + H2O <=> 2 N-Acetyl-D-glucosamine (R00022, EC 3.2.1.52). Catalysed by beta-N-acetylhexosaminidase: MCHIJ_06950.
  Uroporphyrinogen I <=> Coproporphyrinogen I. Uroporphyrinogen I <=> Coproporphyrinogen I + 4 CO2 (R04972, EC 4.1.1.37). Catalysed by uroporphyrinogen decarboxylase: hemE.
  Protoporphyrin <=> Magnesium protoporphyrin. ATP + Protoporphyrin + Magnesium cation + H2O <=> ADP + Orthophosphate + Magnesium protoporphyrin + 2 H+ (R03877, EC 6.6.1.1). Catalysed by magnesium chelatase subunit D: MCHIJ_44840; magnesium chelatase subunit I: MCHIJ_23520.
  Heme <=> Heme O. Heme + H2O + trans,trans-Farnesyl diphosphate <=> Heme O + Diphosphate (R07411, EC 2.5.1.141). Catalysed by heme o synthase: ctaB (MCHIJ_41360).
  Heme O <=> Heme A. Heme O + H2O + 2 Acceptor <=> Heme A + 2 Reduced acceptor (R07412, EC 1.17.99.9). Catalysed by heme a synthase: MCHIJ_41330.
  Heme <=> Biliverdin. Heme + 6 Reduced ferredoxin + 3 Oxygen + 6 H+ <=> Biliverdin + Fe2+ + CO + 6 Oxidized ferredoxin + 3 H2O (R11579, EC 1.14.15.20). Catalysed by heme oxygenase (biliverdin-producing, ferredoxin): MCHIJ_31420.
  Hydroxyproline <=> L-1-Pyrroline-3-hydroxy-5-carboxylate. Hydroxyproline + NAD+ <=> L-1-Pyrroline-3-hydroxy-5-carboxylate + NADH + H+ (R03291, EC 1.5.1.2). Catalysed by pyrroline-5-carboxylate reductase: proC.
  Hydroxyproline <=> L-1-Pyrroline-3-hydroxy-5-carboxylate. Hydroxyproline + NADP+ <=> L-1-Pyrroline-3-hydroxy-5-carboxylate + NADPH + H+ (R03293, EC 1.5.1.2). Catalysed by pyrroline-5-carboxylate reductase: proC.
  alpha-D-Ribose 1-phosphate <=> D-Ribose 5-phosphate (R01057, EC 5.4.2.2). Catalysed by phosphoglucomutase: pgm.
  UMP <=> UTP. UTP + H2O <=> UMP + Diphosphate (R00662, EC 3.6.1.9, 3.6.1.-). Catalysed by nucleoside triphosphate diphosphatase: mazG; nucleoside triphosphate pyrophosphatase: MCHIJ_50370.
  UMP <=> Uridine. UMP + H2O <=> Uridine + Orthophosphate (R00963, EC 3.1.3.5). Catalysed by 5'-nucleotidase: MCHIJ_08130; 5'/3'-nucleotidase: surE.
  UMP <=> Uracil. UMP + Diphosphate <=> Uracil + 5-Phospho-alpha-D-ribose 1-diphosphate (R00966, EC 2.4.2.9). Catalysed by uracil phosphoribosyltransferase: upp (MCHIJ_51330); pyrimidine operon attenuation protein / uracil phosphoribosyltransferase: pyrR (MCHIJ_42080).
  Thiamin diphosphate <=> Thiamin monophosphate. Thiamin diphosphate + H2O <=> Thiamin monophosphate + Orthophosphate (R00615, EC 3.6.1.-). Catalysed by ribosome biogenesis GTPase / thiamine phosphate phosphatase: MCHIJ_49860.
  Thiamin diphosphate <=> Thiamin triphosphate. Thiamin diphosphate + ADP <=> Thiamin triphosphate + AMP (R11319, EC 2.7.4.3). Catalysed by adenylate kinase: adk.
  Inositol 1-phosphate <=> myo-Inositol. Inositol 1-phosphate + H2O <=> myo-Inositol + Orthophosphate (R01185, EC 3.1.3.25). Catalysed by myo-inositol-1(or 4)-monophosphatase: impA, suhB.
  myo-Inositol <=> 2,4,6/3,5-Pentahydroxycyclohexanone. myo-Inositol + NAD+ <=> 2,4,6/3,5-Pentahydroxycyclohexanone + NADH + H+ (R01183, EC 1.1.1.18). Catalysed by myo-inositol 2-dehydrogenase / D-chiro-inositol 1-dehydrogenase: MCHIJ_22540, iolG (MCHIJ_30800), MCHIJ_30930.
  2,4,6/3,5-Pentahydroxycyclohexanone <=> 3D-3,5/4-Trihydroxycyclohexane-1,2-dione. 2,4,6/3,5-Pentahydroxycyclohexanone <=> 3D-3,5/4-Trihydroxycyclohexane-1,2-dione + H2O (R02782, EC 4.2.1.44). Catalysed by inosose dehydratase: MCHIJ_30920.
  3D-3,5/4-Trihydroxycyclohexane-1,2-dione <=> 5-Deoxy-D-glucuronate. 3D-3,5/4-Trihydroxycyclohexane-1,2-dione + H2O <=> 5-Deoxy-D-glucuronate (R08603, EC 3.7.1.22). Catalysed by 3D-(3,5/4)-trihydroxycyclohexane-1,2-dione acylhydrolase (decyclizing): MCHIJ_30810.
  5-Deoxy-D-glucuronate <=> 2-Deoxy-5-keto-D-gluconic acid (R08503, EC 5.3.1.30). Catalysed by 5-deoxy-glucuronate isomerase: MCHIJ_30820.
  1-Phosphatidyl-D-myo-inositol <=> Phosphatidyl-myo-inositol monomannoside. GDP-D-mannose + 1-Phosphatidyl-D-myo-inositol <=> GDP + Phosphatidyl-myo-inositol monomannoside (R12038, EC 2.4.1.345). Catalysed by phosphatidyl-myo-inositol alpha-mannosyltransferase: pimA (MCHIJ_43050).
  Triacylated phosphatidyl-myo-inositol monomannoside <=> Triacylated phosphatidyl-myo-inositol dimannoside. GDP-D-mannose + Triacylated phosphatidyl-myo-inositol monomannoside <=> GDP + Triacylated phosphatidyl-myo-inositol dimannoside (R12041, EC 2.4.1.346). Catalysed by phosphatidyl-myo-inositol dimannoside synthase: MCHIJ_34440.
  Triacylated phosphatidyl-myo-inositol dimannoside <=> Triacylated phosphatidyl-myo-inositol trimannoside. GDP-D-mannose + Triacylated phosphatidyl-myo-inositol dimannoside <=> GDP + Triacylated phosphatidyl-myo-inositol trimannoside (R11994, EC 2.4.1.-). Catalysed by alpha-1,6-mannosyltransferase: MCHIJ_38130.
  Phosphatidyl-myo-inositol monomannoside <=> Phosphatidyl-myo-inositol dimannoside. GDP-D-mannose + Phosphatidyl-myo-inositol monomannoside <=> GDP + Phosphatidyl-myo-inositol dimannoside (R12040, EC 2.4.1.346). Catalysed by phosphatidyl-myo-inositol dimannoside synthase: MCHIJ_34440.
  Menaquinone <=> Menaquinol. Menaquinone + H+ + NADH <=> Menaquinol + NAD+ (R02964, EC 1.6.5.2). Catalysed by NAD(P)H dehydrogenase (quinone): wrbA (MCHIJ_17870); NAD(P)H dehydrogenase (quinone): MCHIJ_48890.
  4-Hydroxybenzoate <=> 3,4-Dihydroxybenzoate. 4-Hydroxybenzoate + Oxygen + NADPH + H+ <=> 3,4-Dihydroxybenzoate + NADP+ + H2O (R01298, EC 1.14.13.2). Catalysed by p-hydroxybenzoate 3-monooxygenase: MCHIJ_41740.
  2-Polyprenyl-6-methoxy-1,4-benzoquinone <=> 2-Polyprenyl-3-methyl-6-methoxy-1,4-benzoquinone. 2-Polyprenyl-6-methoxy-1,4-benzoquinone + S-Adenosyl-L-methionine <=> 2-Polyprenyl-3-methyl-6-methoxy-1,4-benzoquinone + S-Adenosyl-L-homocysteine (R08774). Catalysed by demethylmenaquinone methyltransferase / 2-methoxy-6-polyprenyl-1,4-benzoquinol methylase: menG.
  Links Ubiquinol and Ubiquinone. 2 Ubiquinol + Oxygen + 4 H+ <=> 2 Ubiquinone + 2 H2O + 4 H+ (R11325, EC 7.1.1.7). Catalysed by cytochrome bd ubiquinol oxidase subunit I: MCHIJ_40300; cytochrome bd ubiquinol oxidase subunit II: cydB (MCHIJ_40310).
  meso-2,6-Diaminoheptanedioate <=> UDP-N-acetylmuramoyl-L-alanyl-gamma-D-glutamyl-meso-2,6-diaminopimelate. ATP + UDP-N-acetylmuramoyl-L-alanyl-D-glutamate + meso-2,6-Diaminoheptanedioate <=> ADP + Orthophosphate + UDP-N-acetylmuramoyl-L-alanyl-gamma-D-glutamyl-meso-2,6-diaminopimelate (R02788, EC 6.3.2.13). Catalysed by UDP-N-acetylmuramoyl-L-alanyl-D-glutamate--2,6-diaminopimelate ligase: murE (MCHIJ_34660).
  UDP-N-acetylmuramoyl-L-alanyl-gamma-D-glutamyl-meso-2,6-diaminopimelate <=> UDP-N-acetylmuramoyl-L-alanyl-D-glutamyl-6-carboxy-L-lysyl-D-alanyl-D-alanine. ATP + UDP-N-acetylmuramoyl-L-alanyl-gamma-D-glutamyl-meso-2,6-diaminopimelate + D-Alanyl-D-alanine <=> ADP + Orthophosphate + UDP-N-acetylmuramoyl-L-alanyl-D-glutamyl-6-carboxy-L-lysyl-D-alanyl-D-alanine (R04617, EC 6.3.2.10). Catalysed by UDP-N-acetylmuramoyl-tripeptide--D-alanyl-D-alanine ligase: murF (MCHIJ_34670).
  UDP-N-acetylmuramoyl-L-alanyl-D-glutamyl-6-carboxy-L-lysyl-D-alanyl-D-alanine <=> Undecaprenyl-diphospho-N-acetylmuramoyl-L-alanyl-D-glutamyl-meso-2,6-diaminopimeloyl-D-alanyl-D-alanine. UDP-N-acetylmuramoyl-L-alanyl-D-glutamyl-6-carboxy-L-lysyl-D-alanyl-D-alanine + di-trans,poly-cis-Undecaprenyl phosphate <=> UMP + Undecaprenyl-diphospho-N-acetylmuramoyl-L-alanyl-D-glutamyl-meso-2,6-diaminopimeloyl-D-alanyl-D-alanine (R05630, EC 2.7.8.13). Catalysed by phospho-N-acetylmuramoyl-pentapeptide-transferase: mraY (MCHIJ_34680).
  Undecaprenyl-diphospho-N-acetylmuramoyl-L-alanyl-D-glutamyl-meso-2,6-diaminopimeloyl-D-alanyl-D-alanine <=> Undecaprenyl-diphospho-N-acetylmuramoyl-(N-acetylglucosamine)-L-alanyl-D-glutamyl-meso-2,6-diaminopimeloyl-D-alanyl-D-alanine. Undecaprenyl-diphospho-N-acetylmuramoyl-L-alanyl-D-glutamyl-meso-2,6-diaminopimeloyl-D-alanyl-D-alanine + UDP-N-acetyl-alpha-D-glucosamine <=> Undecaprenyl-diphospho-N-acetylmuramoyl-(N-acetylglucosamine)-L-alanyl-D-glutamyl-meso-2,6-diaminopimeloyl-D-alanyl-D-alanine + UDP (R05032, EC 2.4.1.227). Catalysed by UDP-N-acetylglucosamine--N-acetylmuramyl-(pentapeptide) pyrophosphoryl-undecaprenol N-acetylglucosamine transferase: murG (MCHIJ_34710).
  UDP-glucose <=> D-Glucose 1-phosphate. UDP-glucose + H2O <=> UMP + D-Glucose 1-phosphate (R00287, EC 3.6.1.9). Catalysed by nucleoside triphosphate diphosphatase: mazG.
  Sucrose <=> D-Glucose + D-Fructose. Sucrose + H2O <=> D-Fructose + D-Glucose (R00801, EC 3.2.1.20). Catalysed by alpha-glucosidase: MCHIJ_27660, MCHIJ_27670.
  alpha,alpha-Trehalose <=> D-Glucose. alpha,alpha-Trehalose + H2O <=> 2 D-Glucose (R00010, EC 3.2.1.28). Catalysed by alpha,alpha-trehalase: MCHIJ_31430.
  UDP-glucose <=> alpha,alpha'-Trehalose 6-phosphate. UDP-glucose + alpha-D-Glucose 6-phosphate <=> UDP + alpha,alpha'-Trehalose 6-phosphate (R02737, EC 2.4.1.15). Catalysed by trehalose 6-phosphate synthase: otsA (MCHIJ_20350).
  alpha,alpha'-Trehalose 6-phosphate <=> alpha,alpha-Trehalose. alpha,alpha'-Trehalose 6-phosphate + H2O <=> alpha,alpha-Trehalose + Orthophosphate (R02778, EC 3.1.3.12). Catalysed by trehalose 6-phosphate phosphatase: otsB (MCHIJ_19240).
  Cellulose <=> Cellodextrin. Cellulose + H2O <=> Cellulose + Cellodextrin (R11307, EC 3.2.1.4). Catalysed by endoglucanase: MCHIJ_13210.
  Cellodextrin <=> Cellobiose (R11308, EC 3.2.1.4). Catalysed by endoglucanase: MCHIJ_13210.
  D-Glucuronolactone <=> D-Glucarate. D-Glucuronolactone + NAD+ + 2 H2O <=> D-Glucarate + NADH + H+ (R02957, EC 1.2.1.3). Catalysed by aldehyde dehydrogenase (NAD+): MCHIJ_07060, MCHIJ_08290, MCHIJ_10580, MCHIJ_11470, MCHIJ_13890, MCHIJ_20770, MCHIJ_21110, MCHIJ_29100, MCHIJ_37270, MCHIJ_37890, MCHIJ_41190, MCHIJ_50540, MCHIJ_50760, MCHIJ_50770.
  O-Succinyl-L-homoserine <=> 2-Oxobutanoate. O-Succinyl-L-homoserine + H2O <=> 2-Oxobutanoate + Succinate + Ammonia (R00999, EC 2.5.1.48). Catalysed by cystathionine gamma-synthase: MCHIJ_25140.
  O-Succinyl-L-homoserine <=> L-Homocysteine. O-Succinyl-L-homoserine + Hydrogen sulfide <=> L-Homocysteine + Succinate (R01288, EC 2.5.1.48, 2.5.1.-). Catalysed by cystathionine gamma-synthase: MCHIJ_25140; O-succinylhomoserine sulfhydrylase: metZ (MCHIJ_04840).
  Toluate <=> cis-1,2-Dihydroxy-4-methylcyclohexa-3,5-diene-1-carboxylate. Toluate + Oxygen + NADPH + H+ <=> cis-1,2-Dihydroxy-4-methylcyclohexa-3,5-diene-1-carboxylate + NADP+ (R05291, EC 1.14.12.-). Catalysed by benzoate/toluate 1,2-dioxygenase subunit alpha: MCHIJ_49640; benzoate/toluate 1,2-dioxygenase subunit beta: MCHIJ_49650; benzoate/toluate 1,2-dioxygenase reductase component: MCHIJ_49660.
  Indole-3-acetaldehyde <=> Indole-3-acetate. Indole-3-acetaldehyde + NAD+ + H2O <=> Indole-3-acetate + NADH + H+ (R02678, EC 1.2.1.3). Catalysed by aldehyde dehydrogenase (NAD+): MCHIJ_07060, MCHIJ_08290, MCHIJ_10580, MCHIJ_11470, MCHIJ_13890, MCHIJ_20770, MCHIJ_21110, MCHIJ_29100, MCHIJ_37270, MCHIJ_37890, MCHIJ_41190, MCHIJ_50540, MCHIJ_50760, MCHIJ_50770.
  (Indol-3-yl)acetamide <=> Indole-3-acetate. (Indol-3-yl)acetamide + H2O <=> Indole-3-acetate + Ammonia (R03096, EC 3.5.1.4). Catalysed by amidase: amiD, amiB2, amiA2, amiC.
  3,4-Dihydroxyphenylacetaldehyde <=> 3,4-Dihydroxyphenylacetate. 3,4-Dihydroxyphenylacetaldehyde + NAD+ + H2O <=> 3,4-Dihydroxyphenylacetate + NADH + H+ (R03300, EC 1.2.1.39). Catalysed by phenylacetaldehyde dehydrogenase: MCHIJ_07740, MCHIJ_48650.
  3-Hydroxyanthranilate <=> Cinnavalininate. 2 3-Hydroxyanthranilate + 4 Oxygen <=> Cinnavalininate + 2 Superoxide + 2 Hydrogen peroxide + 2 H+ (R02670, EC 1.11.1.21, 1.11.1.6). Catalysed by catalase: MCHIJ_11050, MCHIJ_24840; catalase-peroxidase: katG1, katG2.
  Nicotinate D-ribonucleotide <=> Nicotinate. Nicotinate D-ribonucleotide + Diphosphate + ADP + Orthophosphate <=> Nicotinate + 5-Phospho-alpha-D-ribose 1-diphosphate + ATP + H2O + H+ (R01724, EC 6.3.4.21). Catalysed by nicotinate phosphoribosyltransferase: pncB (MCHIJ_28310).
  Nicotinate <=> Nicotinamide. Nicotinamide + H2O <=> Nicotinate + Ammonia (R01268, EC 3.5.1.19). Catalysed by nicotinamidase/pyrazinamidase: MCHIJ_39760.
  Nicotinate D-ribonucleotide <=> Deamino-NAD+. Deamino-NAD+ + H2O <=> AMP + Nicotinate D-ribonucleotide (R03004, EC 3.6.1.22, 3.6.1.9). Catalysed by NAD+ diphosphatase: nudC (MCHIJ_49380); nucleoside triphosphate diphosphatase: mazG.
  Nicotinate D-ribonucleotide <=> Nicotinate D-ribonucleoside. Nicotinate D-ribonucleotide + H2O <=> Nicotinate D-ribonucleoside + Orthophosphate (R03346, EC 3.1.3.5). Catalysed by 5'-nucleotidase: MCHIJ_08130; 5'/3'-nucleotidase: surE.
  Nicotinate D-ribonucleoside <=> Nicotinate. Nicotinate D-ribonucleoside + Orthophosphate <=> Nicotinate + alpha-D-Ribose 1-phosphate + H+ (R02295, EC 2.4.2.1). Catalysed by purine-nucleoside phosphorylase: punA.
  NAD+ <=> NADP+. ATP + NAD+ <=> ADP + NADP+ (R00104, EC 2.7.1.23). Catalysed by NAD+ kinase: nadK (MCHIJ_36180).
  NAD+ <=> Nicotinamide. NAD+ + Histone N6-acetyl-L-lysine + H2O <=> Nicotinamide + Histone-L-lysine + O-Acetyl-ADP-ribose + H+ (R10633, EC 2.3.1.286). Catalysed by NAD-dependent protein deacetylase/lipoamidase: cobB_1 (MCHIJ_26020).
  NAD+ <=> Nicotinamide. NAD+ + Protein N6-acetyl-L-lysine + H2O <=> Nicotinamide + Protein lysine + O-Acetyl-ADP-ribose + H+ (R10634, EC 2.3.1.286). Catalysed by NAD-dependent protein deacetylase/lipoamidase: cobB_1.
  NAD+ <=> NADP+. NADPH + NAD+ + H+ <=> NADP+ + NADH + H+ (R13176, EC 7.1.1.1). Catalysed by proton-translocating NAD(P)+ transhydrogenase subunit alpha: pntA (MCHIJ_08210); proton-translocating NAD(P)+ transhydrogenase subunit beta: pntB (MCHIJ_08220).
  dGDP <=> dGTP. dGTP + Pyruvate <=> dGDP + Phosphoenolpyruvate (R01858, EC 2.7.1.40). Catalysed by pyruvate kinase: MCHIJ_34830, pyk.
  dGDP <=> dGMP. ATP + dGMP <=> ADP + dGDP (R02090, EC 2.7.4.8). Catalysed by guanylate kinase: gmk.
  dCDP <=> dCMP. ATP + dCMP <=> ADP + dCDP (R01665, EC 2.7.4.25). Catalysed by CMP/dCMP kinase: cmk.
  Links Enzyme N6-(lipoyl)lysine + 4-Methyl-2-oxopentanoate and [Dihydrolipoyllysine-residue (2-methylpropanoyl)transferase] S-(3-methylbutanoyl)dihydrolipoyllysine. 4-Methyl-2-oxopentanoate + Enzyme N6-(lipoyl)lysine <=> [Dihydrolipoyllysine-residue (2-methylpropanoyl)transferase] S-(3-methylbutanoyl)dihydrolipoyllysine + CO2 (R01702, EC 1.2.4.4). Catalysed by 2-oxoisovalerate dehydrogenase E1 component subunit alpha: MCHIJ_30300; 2-oxoisovalerate dehydrogenase E1 component subunit beta: MCHIJ_30310.
  L-Alanine <=> Pyruvate. L-Alanine + NAD+ + H2O <=> Pyruvate + Ammonia + NADH + H+ (R00396, EC 1.4.1.1). Catalysed by alanine dehydrogenase: MCHIJ_44430.
  L-Alanine <=> D-Alanine (R00401, EC 5.1.1.1). Catalysed by alanine racemase: alr (MCHIJ_52150).
  (1R,6S)-1,6-Dihydroxycyclohexa-2,4-diene-1-carboxylate <=> Benzoate. Benzoate + NADPH + H+ + Oxygen <=> (1R,6S)-1,6-Dihydroxycyclohexa-2,4-diene-1-carboxylate + NADP+ (R05622, EC 1.14.12.10). Catalysed by benzoate/toluate 1,2-dioxygenase subunit alpha: MCHIJ_49640; benzoate/toluate 1,2-dioxygenase subunit beta: MCHIJ_49650; benzoate/toluate 1,2-dioxygenase reductase component: MCHIJ_49660.
  L-Citrulline <=> L-Arginine. L-Arginine + H2O <=> L-Citrulline + Ammonia (R00552, EC 3.5.3.6). Catalysed by arginine deiminase: arcA_1 (MCHIJ_01290), arcA_2 (MCHIJ_23910).
  4-Guanidinobutanamide <=> 4-Guanidinobutanoate. 4-Guanidinobutanamide + H2O <=> 4-Guanidinobutanoate + Ammonia (R03180, EC 3.5.1.4). Catalysed by amidase: amiD, amiB2, amiA2, amiC.
  Indole <=> L-Tryptophan. L-Serine + Indole <=> L-Tryptophan + H2O (R00674, EC 4.2.1.20). Catalysed by tryptophan synthase alpha chain: trpA; tryptophan synthase beta chain: trpB.
